Phosphatidylethanolamine Biosynthesis PE(20:5(5Z,8Z,11Z,14Z,17Z)/16:1(9Z)) (PW133209)

Organism: Mus musculus
Category: Metabolic
Propagated by homology from PW016482

Reactions among these elements:
1. Ethanolamine + Adenosine triphosphate => O-Phosphoethanolamine + Adenosine diphosphate + Hydrogen Ion; enzyme: Choline/ethanolamine kinase (Chka)
2. Cytidine triphosphate + O-Phosphoethanolamine => Pyrophosphate + CDP-ethanolamine; enzyme: Ethanolamine-phosphate cytidylyltransferase (Pcyt2)
3. CDP-ethanolamine + DG(20:5(5Z,8Z,11Z,14Z,17Z)/16:1(9Z)/0:0) => Cytidine monophosphate + PE(20:5(5Z,8Z,11Z,14Z,17Z)/16:1(9Z)); enzyme: Choline/ethanolaminephosphotransferase
4. PC(20:5(5Z,8Z,11Z,14Z,17Z)/16:1(9Z)) + L-Serine => Choline + PS(20:5(5Z,8Z,11Z,14Z,17Z)/16:1(9Z)); enzyme: Phosphatidylserine synthase
5. PS(20:5(5Z,8Z,11Z,14Z,17Z)/16:1(9Z)) => PE(20:5(5Z,8Z,11Z,14Z,17Z)/16:1(9Z)) + Carbon dioxide; enzyme: Phosphatidylserine decarboxylase

Proteins:
Ethanolamine-phosphate cytidylyltransferase (Pcyt2, Q922E4)

Metabolites:
Adenosine diphosphate; Adenosine triphosphate; Carbon dioxide; CDP-ethanolamine; Choline; Cytidine monophosphate; Cytidine triphosphate; DG(20:5(5Z,8Z,11Z,14Z,17Z)/16:1(9Z)/0:0); Ethanolamine; Hydrogen Ion; L-Serine; O-Phosphoethanolamine; PC(20:5(5Z,8Z,11Z,14Z,17Z)/16:1(9Z)); PE(20:5(5Z,8Z,11Z,14Z,17Z)/16:1(9Z)); Phosphatidylcholine; PS(20:5(5Z,8Z,11Z,14Z,17Z)/16:1(9Z)); Pyrophosphate

Summary:
Phosphatidylethanolamines (PE) are a class of phospholipids that incorporate a phosphoric acid headgroup into a diacylglycerol backbone. They are the second most abundant phospholipid in eukaryotic cell membranes, and contrary to phosphatidylcholine, it is concentrated with phosphatidylserine in the cell membrane's inner leaflet. In Homo sapiens, there exist two phosphatidylethanolamine biosynthesis pathways. In the visualization, all enzymes that are dark green in colour are membrane-localized. The first pathway synthesizes phosphatidylethanolamine from ethanolamine via the Kennedy pathway. First, the cytosol-localized enzyme choline/ethanolamine kinase catalyzes the conversion of choline into phosphocholine. Second, choline-phosphate cytidylyltransferase, localized to the endoplasmic reticulum membrane, catalyzes the conversion of phosphocholine to CDP-choline. Last, choline/ethanolaminephosphotransferase catalyzes phosphatidylcholine biosynthesis from CDP-choline. It requires either magnesium or manganese ions as cofactors. Phosphatidylethanolamine is also synthesized from phosphatidylserine at the mitochondrial inner membrane by phosphatidylserine decarboxylase. Phosphatidylserine, itself, is synthesized using a base-exchange reaction with phosphatidylcholine. This reaction is catalyzed by phosphatidylserine synthase which is located in the endoplasmic reticulum membrane.